One subsystem of ecModel_batch_improved (Yeast-Species-GEMs, ec_yHMPu5000034710_Kluyveromyces_dobzhanskii_GEM), a genome-scale metabolic model of an organism that the file does not name: 24 reactions and 2 genes.

- ATP + 1-phosphatidyl-1D-myo-inositol 4-phosphate (1-16:0, 2-16:1) → ADP + H+ + 1-phosphatidyl-1D-myo-inositol 4,5-bisphosphate (1-16:0, 2-16:1) in the nucleus. PI 4-P 5-kinase (1-16:0, 2-16:1), nucleus (EC 2.7.1.68), encoded by A0A0A8L5N0_9SACH.
- ATP + 1-phosphatidyl-1D-myo-inositol 4-phosphate (1-16:1, 2-16:1) → ADP + H+ + 1-phosphatidyl-1D-myo-inositol 4,5-bisphosphate (1-16:1, 2-16:1) in the nucleus. PI 4-P 5-kinase (1-16:1, 2-16:1), nucleus (EC 2.7.1.68), encoded by A0A0A8L5N0_9SACH.
- ATP + 1-phosphatidyl-1D-myo-inositol 4-phosphate (1-18:0, 2-16:1) → ADP + H+ + 1-phosphatidyl-1D-myo-inositol 4,5-bisphosphate (1-18:0, 2-16:1) in the nucleus. PI 4-P 5-kinase (1-18:0, 2-16:1), nucleus (EC 2.7.1.68), encoded by A0A0A8L5N0_9SACH.
- ATP + 1-phosphatidyl-1D-myo-inositol 4-phosphate (1-18:1, 2-16:1) → ADP + H+ + 1-phosphatidyl-1D-myo-inositol 4,5-bisphosphate (1-18:1, 2-16:1) in the nucleus. PI 4-P 5-kinase (1-18:1, 2-16:1), nucleus (EC 2.7.1.68), encoded by A0A0A8L5N0_9SACH.
- ATP + 1-phosphatidyl-1D-myo-inositol 4-phosphate (1-16:0, 2-18:1) → ADP + H+ + 1-phosphatidyl-1D-myo-inositol 4,5-bisphosphate (1-16:0, 2-18:1) in the nucleus. PI 4-P 5-kinase (1-16:0, 2-18:1), nucleus (EC 2.7.1.68), encoded by A0A0A8L5N0_9SACH.
- ATP + 1-phosphatidyl-1D-myo-inositol 4-phosphate (1-16:1, 2-18:1) → ADP + H+ + 1-phosphatidyl-1D-myo-inositol 4,5-bisphosphate (1-16:1, 2-18:1) in the nucleus. PI 4-P 5-kinase (1-16:1, 2-18:1), nucleus (EC 2.7.1.68), encoded by A0A0A8L5N0_9SACH.
- ATP + 1-phosphatidyl-1D-myo-inositol 4-phosphate (1-18:0, 2-18:1) → ADP + H+ + 1-phosphatidyl-1D-myo-inositol 4,5-bisphosphate (1-18:0, 2-18:1) in the nucleus. PI 4-P 5-kinase (1-18:0, 2-18:1), nucleus (EC 2.7.1.68), encoded by A0A0A8L5N0_9SACH.
- ATP + 1-phosphatidyl-1D-myo-inositol 4-phosphate (1-18:1, 2-18:1) → ADP + H+ + 1-phosphatidyl-1D-myo-inositol 4,5-bisphosphate (1-18:1, 2-18:1) in the nucleus. PI 4-P 5-kinase (1-18:1, 2-18:1), nucleus (EC 2.7.1.68), encoded by A0A0A8L5N0_9SACH.
- ATP + 1-phosphatidyl-1D-myo-inositol 4-phosphate (1-16:0, 2-16:1) → H+ + ADP + 1-phosphatidyl-1D-myo-inositol 4,5-bisphosphate (1-16:0, 2-16:1) in the cell envelope. PI 4-P 5-kinase (1-16:0, 2-16:1), cell envelope (EC 2.7.1.68), encoded by A0A0A8L5N0_9SACH.
- ATP + 1-phosphatidyl-1D-myo-inositol 4-phosphate (1-16:1, 2-16:1) → H+ + ADP + 1-phosphatidyl-1D-myo-inositol 4,5-bisphosphate (1-16:1, 2-16:1) in the cell envelope. PI 4-P 5-kinase (1-16:1, 2-16:1), cell envelope (EC 2.7.1.68), encoded by A0A0A8L5N0_9SACH.
- ATP + 1-phosphatidyl-1D-myo-inositol 4-phosphate (1-18:0, 2-16:1) → H+ + ADP + 1-phosphatidyl-1D-myo-inositol 4,5-bisphosphate (1-18:0, 2-16:1) in the cell envelope. PI 4-P 5-kinase (1-18:0, 2-16:1), cell envelope (EC 2.7.1.68), encoded by A0A0A8L5N0_9SACH.
- ATP + 1-phosphatidyl-1D-myo-inositol 4-phosphate (1-18:1, 2-16:1) → H+ + ADP + 1-phosphatidyl-1D-myo-inositol 4,5-bisphosphate (1-18:1, 2-16:1) in the cell envelope. PI 4-P 5-kinase (1-18:1, 2-16:1), cell envelope (EC 2.7.1.68), encoded by A0A0A8L5N0_9SACH.
- ATP + 1-phosphatidyl-1D-myo-inositol 4-phosphate (1-16:0, 2-18:1) → H+ + ADP + 1-phosphatidyl-1D-myo-inositol 4,5-bisphosphate (1-16:0, 2-18:1) in the cell envelope. PI 4-P 5-kinase (1-16:0, 2-18:1), cell envelope (EC 2.7.1.68), encoded by A0A0A8L5N0_9SACH.
- ATP + 1-phosphatidyl-1D-myo-inositol 4-phosphate (1-16:1, 2-18:1) → H+ + ADP + 1-phosphatidyl-1D-myo-inositol 4,5-bisphosphate (1-16:1, 2-18:1) in the cell envelope. PI 4-P 5-kinase (1-16:1, 2-18:1), cell envelope (EC 2.7.1.68), encoded by A0A0A8L5N0_9SACH.
- ATP + 1-phosphatidyl-1D-myo-inositol 4-phosphate (1-18:0, 2-18:1) → H+ + ADP + 1-phosphatidyl-1D-myo-inositol 4,5-bisphosphate (1-18:0, 2-18:1) in the cell envelope. PI 4-P 5-kinase (1-18:0, 2-18:1), cell envelope (EC 2.7.1.68), encoded by A0A0A8L5N0_9SACH.
- ATP + 1-phosphatidyl-1D-myo-inositol 4-phosphate (1-18:1, 2-18:1) → H+ + ADP + 1-phosphatidyl-1D-myo-inositol 4,5-bisphosphate (1-18:1, 2-18:1) in the cell envelope. PI 4-P 5-kinase (1-18:1, 2-18:1), cell envelope (EC 2.7.1.68), encoded by A0A0A8L5N0_9SACH.
- phosphatidylcholine (1-16:0, 2-16:1) [cell envelope] + H2O [cell envelope] + 0.00029869 prot_A0A0A8LBA1 [cytoplasm] → choline [cell envelope] + H+ [cell envelope] + phosphatidate (1-16:0, 2-16:1) [cell envelope]. PC phospholipase D (1-16:0, 2-16:1), cell envelope (No1), encoded by A0A0A8LBA1_9SACH.
- H2O [cell envelope] + phosphatidylcholine (1-16:1, 2-16:1) [cell envelope] + 0.00029869 prot_A0A0A8LBA1 [cytoplasm] → choline [cell envelope] + H+ [cell envelope] + phosphatidate (1-16:1, 2-16:1) [cell envelope]. PC phospholipase D (1-16:1, 2-16:1), cell envelope (No1), encoded by A0A0A8LBA1_9SACH.
- H2O [cell envelope] + phosphatidylcholine (1-18:0, 2-16:1) [cell envelope] + 0.00029869 prot_A0A0A8LBA1 [cytoplasm] → choline [cell envelope] + H+ [cell envelope] + phosphatidate (1-18:0, 2-16:1) [cell envelope]. PC phospholipase D (1-18:0, 2-16:1), cell envelope (No1), encoded by A0A0A8LBA1_9SACH.
- H2O [cell envelope] + phosphatidylcholine (1-18:1, 2-16:1) [cell envelope] + 0.00029869 prot_A0A0A8LBA1 [cytoplasm] → choline [cell envelope] + H+ [cell envelope] + phosphatidate (1-18:1, 2-16:1) [cell envelope]. PC phospholipase D (1-18:1, 2-16:1), cell envelope (No1), encoded by A0A0A8LBA1_9SACH.
- H2O [cell envelope] + phosphatidylcholine (1-16:0, 2-18:1) [cell envelope] + 0.00029869 prot_A0A0A8LBA1 [cytoplasm] → choline [cell envelope] + H+ [cell envelope] + phosphatidate (1-16:0, 2-18:1) [cell envelope]. PC phospholipase D (1-16:0, 2-18:1), cell envelope (No1), encoded by A0A0A8LBA1_9SACH.
- H2O [cell envelope] + phosphatidylcholine (1-16:1, 2-18:1) [cell envelope] + 0.00029869 prot_A0A0A8LBA1 [cytoplasm] → choline [cell envelope] + H+ [cell envelope] + phosphatidate (1-16:1, 2-18:1) [cell envelope]. PC phospholipase D (1-16:1, 2-18:1), cell envelope (No1), encoded by A0A0A8LBA1_9SACH.
- H2O [cell envelope] + phosphatidylcholine (1-18:0, 2-18:1) [cell envelope] + 0.00029869 prot_A0A0A8LBA1 [cytoplasm] → choline [cell envelope] + H+ [cell envelope] + phosphatidate (1-18:0, 2-18:1) [cell envelope]. PC phospholipase D (1-18:0, 2-18:1), cell envelope (No1), encoded by A0A0A8LBA1_9SACH.
- H2O [cell envelope] + phosphatidylcholine (1-18:1, 2-18:1) [cell envelope] + 0.00029869 prot_A0A0A8LBA1 [cytoplasm] → choline [cell envelope] + H+ [cell envelope] + phosphatidate (1-18:1, 2-18:1) [cell envelope]. PC phospholipase D (1-18:1, 2-18:1), cell envelope (No1), encoded by A0A0A8LBA1_9SACH.

Genes: A0A0A8L5N0_9SACH, A0A0A8LBA1_9SACH

Subsystem: Endocytosis